KBase model GCF_000252445.1: Starch and sucrose metabolism
Organism: Deinococcus gobiensis I-0
10 reactions and 13 genes.
The model file names no subsystems; reactions are grouped by the subsystem or pathway that their identifiers have in BiGG, VMH, KEGG or MetaCyc, so a group may be only a fragment of its pathway.

1. maltose glucohydrolase, EC 3.2.1.20
   H2O + Maltose → 2 D-Glucose  (cytosol)
   Genes: DGO_RS02890 or (DGO_RS08280 and DGO_RS06010)

2. Amylomaltase (maltotetraose), EC 2.4.1.25, 2.4.1.8, 3.2.1.20
   Maltose + Maltotetraose ⇌ D-Glucose + Maltopentaose  (cytosol)
   Genes: DGO_RS07615

3. Amylomaltase (maltopentaose), EC 2.4.1.25, 2.4.1.8, 3.2.1.20
   Maltose + Maltopentaose ⇌ D-Glucose + Maltohexaose  (cytosol)
   Genes: DGO_RS07615

4. Amylomaltase (maltotriose), EC 2.4.1.25, 2.4.1.8, 3.2.1.20
   Maltose + Amylotriose ⇌ D-Glucose + Maltotetraose  (cytosol)
   Genes: DGO_RS07615

5. Maltose alpha-D-glucosylmutase, EC 5.4.99.16
   Maltose ⇌ TRHL  (cytosol)
   Genes: DGO_RS13150

6. cellobiose glucohydrolase, EC 3.2.1.21
   H2O + CELB → 2 beta-D-Glucose  (cytosol)
   Genes: (DGO_RS02715 and DGO_RS16400) or DGO_RS03875

7. Sucrose 6-phosphate fructohydrolase, EC 3.2.1.26
   H2O + 6-Phosphosucrose ⇌ D-glucose-6-phosphate + D-Fructose  (cytosol)
   Genes: DGO_RS16350

8. sucrose:phosphate alpha-D-glucosyltransferase, EC 2.4.1.7
   Phosphate + Sucrose ⇌ D-Fructose + Glucose-1-phosphate  (cytosol)
   Genes: DGO_RS08530 and DGO_RS20985

9. ATP:alpha-D-glucose-1-phosphate adenylyltransferase, EC 2.7.7.27
   ATP + Glucose-1-phosphate ⇌ PPi + ADPglucose  (cytosol)
   Genes: DGO_RS08740 and DGO_RS02350

10. cellobiose glucohydrolase, EC 3.2.1.21, 3.2.1.74
   H2O + CELB → 2 D-Glucose  (cytosol)
   Genes: DGO_RS02715 and DGO_RS16400

Genes: DGO_RS02890, DGO_RS08280, DGO_RS06010, DGO_RS07615, DGO_RS13150, DGO_RS08740, DGO_RS02350, DGO_RS02715, DGO_RS16400, DGO_RS03875, DGO_RS16350, DGO_RS08530, DGO_RS20985